# Sulfur metabolism - Bacillus anthracis A16R
KEGG pathway banr00920
Organism: Bacillus anthracis A16R (Prokaryotes > Bacteria > Bacilli > Bacillus)
Derived from the reference map by orthology, which does not show that the pathway is active here.
Class: Metabolism > Energy metabolism

Cysteine biosynthesis, serine => cysteine (module M00021, complete in this genome)
(1) L-Serine => O-Acetyl-L-serine. L-Serine + Acetyl-CoA <=> O-Acetyl-L-serine + CoA (R00586, EC 2.3.1.30). Catalysed by serine O-acetyltransferase: A16R_00980.
(2) O-Acetyl-L-serine + Hydrogen sulfide => L-Cysteine. O-Acetyl-L-serine + Hydrogen sulfide <=> L-Cysteine + Acetate (R00897, EC 2.5.1.47). Catalysed by cysteine synthase: A16R_00750, A16R_18910.

Assimilatory sulfate reduction, sulfate => H2S (module M00176, partly present)
(1) Sulfate <=> Adenylyl sulfate. ATP + Sulfate <=> Diphosphate + Adenylyl sulfate (R00529, EC 2.7.7.4). Catalysed by sulfate adenylyltransferase: A16R_15040.
(2) Adenylyl sulfate => 3'-Phosphoadenylyl sulfate. ATP + Adenylyl sulfate <=> ADP + 3'-Phosphoadenylyl sulfate (R00509, EC 2.7.1.25). Catalysed by adenylylsulfate kinase: A16R_15050.
(3) 3'-Phosphoadenylyl sulfate => Sulfite. Thioredoxin + 3'-Phosphoadenylyl sulfate <=> Thioredoxin disulfide + Sulfite + Adenosine 3',5'-bisphosphate (R02021, EC 1.8.4.8). Catalysed by phosphoadenosine phosphosulfate reductase: A16R_15030.
(4) Sulfite <=> Hydrogen sulfide. Hydrogen sulfide + 3 NADP+ + 3 H2O <=> Sulfite + 3 NADPH + 3 H+ (R00858, EC 1.8.1.2). Catalysed by sulfite reductase (NADPH) flavoprotein alpha-component: A16R_50670.

Further reactions
- Thiosulfate => Tetrathionate. 2 Thiosulfate + Decylubiquinone <=> Tetrathionate + Decylubiquinol (R07177, EC 1.8.5.2). Catalysed by thiosulfate dehydrogenase (quinone) large subunit: A16R_01900, A16R_46310.
- 3'-Phosphoadenylyl sulfate => Adenylyl sulfate. 3'-Phosphoadenylyl sulfate + H2O <=> Adenylyl sulfate + Orthophosphate (R00508, EC 3.1.3.7). Catalysed by bifunctional oligoribonuclease and PAP phosphatase NrnA: A16R_49090.
- O-Succinyl-L-homoserine + Hydrogen sulfide => Succinate + L-Homocysteine. O-Succinyl-L-homoserine + Hydrogen sulfide <=> L-Homocysteine + Succinate (R01288, EC 2.5.1.48). Catalysed by cystathionine gamma-synthase: A16R_45310.
- L-Homocysteine => Hydrogen sulfide. L-Homocysteine + H2O <=> Hydrogen sulfide + Ammonia + 2-Oxobutanoate (R01283, EC 4.4.1.2). Catalysed by cystathionine gamma-lyase / homocysteine desulfhydrase: A16R_60345.
- Hydrogen sulfide => Polysulfide. n Hydrogen sulfide + n Quinone <=> Polysulfide + n Hydroquinone (R10152, EC 1.8.5.4). Catalysed by sulfide:quinone oxidoreductase: A16R_26010.
- Thiosulfate => Sulfite. Thiosulfate + Cyanide ion <=> Sulfite + Thiocyanate (R01931, EC 2.8.1.1). Catalysed by thiosulfate/3-mercaptopyruvate sulfurtransferase: A16R_16590.
- L-Homoserine => O-Succinyl-L-homoserine. Succinyl-CoA + L-Homoserine <=> CoA + O-Succinyl-L-homoserine (R01777, EC 2.3.1.46). Catalysed by homoserine O-acetyltransferase/O-succinyltransferase: A16R_50410; homoserine O-succinyltransferase/O-acetyltransferase: A16R_57350.
- Alkanesulfonate => Sulfite. Alkanesulfonate + Reduced FMN + Oxygen <=> Aldehyde + FMN + Sulfite + H2O (R07210, EC 1.14.14.5). Catalysed by alkanesulfonate monooxygenase: A16R_29900.
- Methanesulfonic acid => Sulfite. Methanesulfonic acid + Reduced FMN + Oxygen <=> FMN + Sulfite + H2O + Formaldehyde (R10206, EC 1.14.14.34, 1.14.14.5). Catalysed by alkanesulfonate monooxygenase: A16R_29900.

Other genes on the map
- A16R_29920: sulfonate ABC transporter substrate-binding protein [K15553]
- A16R_29910: sulfonate ABC transporter permease [K15554]
- A16R_29930: sulfonate ABC transporter ATP-binding protein [K15555; EC 7.6.2.14]

Modules complete in this genome
- Cysteine biosynthesis, serine => cysteine (M00021)
